One subsystem of Shewanella_SEED_model (YongNie-PKU/GSMM-models), a genome-scale metabolic model of an organism or community that the file does not name: 10 reactions and 8 genes.
The model file names no subsystems; reactions are grouped by the subsystem or pathway that their identifiers have in BiGG, VMH, KEGG or MetaCyc, so a group may be only a fragment of its pathway.

- H2O + Serine phosphoethanolamine ⇌ L-Serine + H+ + Phosphoethanolamine in the cytosol_0. Serine-phosphoethanolamine ethanolaminephosphohydrolase (EC 3.1.4.13), encoded by AAN56876.1.
- CTP + Phosphoethanolamine ⇌ PPi + CDPethanolamine in the cytosol_0. CTP:ethanolamine-phosphate cytidylyltransferase (EC 2.7.7.14), encoded by AAN54241.1.
- H2O + Glycerophosphocholine → H+ + Glycerol-3-phosphate + Choline in the cytosol_0. sn-Glycero-3-phosphocholine glycerophosphohydrolase (EC 3.1.4.2, 3.1.4.46), encoded by AAN53667.1.
- NADP + Glycerol-3-phosphate ⇌ NADPH + H+ + Glycerone-phosphate in the cytosol_0. sn-Glycerol-3-phosphate:NADP+ 2-oxidoreductase (EC 1.1.1.94), encoded by AAN53140.1 or AAN53140.1.
- NAD + Glycerol-3-phosphate ⇌ NADH + H+ + Glycerone-phosphate in the cytosol_0. sn-Glycerol-3-phosphate:NAD+ 2-oxidoreductase (EC 1.1.1.8, 1.1.1.94), encoded by AAN53140.1 or AAN53140.1.
- Glycerone-phosphate + Acyl-CoA ⇌ CoA + Acylglycerone phosphate in the cytosol_0. Acyl-CoA:glycerone-phosphate O-acyltransferase (EC 2.3.1.42), encoded by AAN54731.1.
- FAD + H+ + Glycerol-3-phosphate ⇌ Glycerone-phosphate + FADH2 in the cytosol_0. sn-Glycerol-3-phosphate:(acceptor) 2-oxidoreductase (EC 1.1.5.3, 1.1.99.5), encoded by AAN54052.1.
- Sterol + Lecithin ⇌ 2-Lysolecithin + Steryl ester in the cytosol_0. Phosphatidylcholine:sterol O-acyltransferase (EC 2.3.1.43), encoded by AAN55767.1.
- H2O + Glycerophosphoethanolamine → H+ + Glycerol-3-phosphate + Aminoethanol in the cytosol_0. sn-Glycero-3-phosphoethanolamine glycerophosphohydrolase (EC 3.1.4.2, 3.1.4.46), encoded by AAN53667.1.
- Aminoethanol → NH3 + Acetaldehyde in the cytosol_0. ethanolamine ammonia lyase acetaldehyde forming (EC 4.3.1.7), encoded by AAN55663.1.

Genes: AAN55663.1, AAN53140.1, AAN56876.1, AAN53667.1, AAN55767.1, AAN54241.1, AAN54731.1, AAN54052.1

Subsystem: Glycerophospholipid metabolism